One subsystem of Rectum.out.p_ctg.gfa.seq.fa.len.circular.fa.179 (ParkinsonLab/ChickenGIT_modeling), a genome-scale metabolic model of an organism or community that the file does not name: 3 reactions and 3 genes.

1. ATP phosphohydrolase (protein-secreting), EC 7.6.2.2, 3.6.3.44
   H2O + ATP => Phosphate + H+ + ADP  (cytosol)
   Genes: Rectum_out_p_ctg_gfa_seq_fa_len_circular_129706_128996 or Rectum_out_p_ctg_gfa_seq_fa_len_circular_1623847_1622102

2. UTP:ammonia ligase(ADP-forming), EC 6.3.4.2
   ATP + NH3 + UTP => Phosphate + 2 H+ + ADP + CTP  (cytosol)
   Genes: Rectum_out_p_ctg_gfa_seq_fa_len_circular_174549_172960

3. UTP:L-glutamine amido-ligase (ADP-forming), EC 6.3.4.2
   H2O + ATP + L-Glutamine + UTP => Phosphate + 2 H+ + ADP + L-Glutamate + CTP  (cytosol)
   Genes: Rectum_out_p_ctg_gfa_seq_fa_len_circular_174549_172960

Subsystem: UTP and CTP dephosphorylation II